coumarin biosynthesis (via 2-coumarate) in an organism or community that the file does not name
Subsystem of Leptolyngbya_sp.O-77 (paromita98/RECONSTRUCTION-OF-GENOME-SCALE-METABOLIC-MODEL), a genome-scale metabolic model of an organism or community that the file does not name. It holds 15 reactions and 1 gene.

1. cellobiose glucohydrolase, EC 3.2.1.21
   H2O + CELB -> 2 beta-D-Glucose  (cytosol)
   Genes: NZ_AP017367_1_1322007_1323359

2. cellobiose glucohydrolase, EC 3.2.1.21
   H2O + CELB -> 2 D-Glucose  (cytosol)
   Genes: NZ_AP017367_1_1322007_1323359

3. beta-glucosidase (methyl-alpha-D-glucoside), EC 3.2.1.21
   H2O + alpha-Methyl-D-glucoside <-> D-Glucose + Methanol  (cytosol)
   Genes: NZ_AP017367_1_1322007_1323359

4. beta-glucosidase, EC 3.2.1.21
   H2O + beta-Methylglucoside <-> D-Glucose + Methanol  (cytosol)
   Genes: NZ_AP017367_1_1322007_1323359

5. beta-D-Glucosyl-2-coumarinate glucohydrolase, EC 3.2.1.21
   H2O + beta-D-Glucosyl-2-coumarinate -> D-Glucose + 2-Coumarinate  (cytosol)
   Genes: NZ_AP017367_1_1322007_1323359

6. D-Glucoside glucohydrolase, EC 3.2.1.21
   H2O + D-Glucoside -> D-Glucose + ROH  (cytosol)
   Genes: NZ_AP017367_1_1322007_1323359

7. Cyanoglycoside glucohydrolase, EC 3.2.1.21
   H2O + Cyanoglycoside -> D-Glucose + Cyanohydrin  (cytosol)
   Genes: NZ_AP017367_1_1322007_1323359

8. cellobiose glucohydrolase, EC 3.2.1.21
   H2O + beta-Cellobiose -> 2 beta-D-Glucose  (cytosol)
   Genes: NZ_AP017367_1_1322007_1323359

9. cellobiose glucohydrolase, EC 3.2.1.21
   H2O + alpha-Cellobiose -> 2 ALPHA-D-GLUCOSE  (cytosol)
   Genes: NZ_AP017367_1_1322007_1323359

10. Cyanoglycoside glucohydrolase, EC 3.2.1.21
   H2O + Cyanoglycoside -> beta-D-Glucose + Cyanohydrin  (cytosol)
   Genes: NZ_AP017367_1_1322007_1323359

11. Cyanoglycoside glucohydrolase, EC 3.2.1.21
   H2O + Cyanoglycoside -> Cyanohydrin + ALPHA-D-GLUCOSE  (cytosol)
   Genes: NZ_AP017367_1_1322007_1323359

12. beta-D-Glucosyl-2-coumarinate glucohydrolase, EC 3.2.1.21
   H2O + beta-D-Glucosyl-2-coumarinate -> beta-D-Glucose + 2-Coumarinate  (cytosol)
   Genes: NZ_AP017367_1_1322007_1323359

13. beta-D-Glucosyl-2-coumarinate glucohydrolase, EC 3.2.1.21
   H2O + beta-D-Glucosyl-2-coumarinate -> 2-Coumarinate + ALPHA-D-GLUCOSE  (cytosol)
   Genes: NZ_AP017367_1_1322007_1323359

14. 1,4-beta-D-Glucan glucohydrolase, EC 3.2.1.21
   H2O + Cellulose -> beta-D-Glucose  (cytosol)
   Genes: NZ_AP017367_1_1322007_1323359

15. Extracellular cellulose degradation, EC 3.2.1.21
   499 H2O + Cellulose-e0 -> 500 D-Glucose  (extracellular space)
   Genes: NZ_AP017367_1_1322007_1323359